KBase model GCF_000317615.1: Glyoxylate and dicarboxylate metabolism
Organism: Dactylococcopsis salina PCC 8305
9 reactions and 6 genes.
The model file names no subsystems; reactions are grouped by the subsystem or pathway that their identifiers have in BiGG, VMH, KEGG or MetaCyc, so a group may be only a fragment of its pathway.

1. (R)-Glycerate:NAD+ oxidoreductase, EC 1.1.1.60
   NAD + Glycerate ⇌ NADH + H+ + Tartronate semialdehyde  (cytosol)
   Genes: DACSA_RS11415

2. (R)-Glycerate:NADP+ oxidoreductase, EC 1.1.1.60
   NADP + Glycerate ⇌ NADPH + H+ + Tartronate semialdehyde  (cytosol)
   Genes: DACSA_RS11415

3. hydroxypyruvate aldose-ketose-isomerase, EC 5.3.1.22
   Tartronate semialdehyde → Hydroxypyruvate  (cytosol)

4. 4-hydroxy-2-oxoglutarate glyoxylate-lyase (pyruvate-forming), EC 4.1.3.16, 4.1.3.42
   4-Hydroxy-2-oxoglutarate ⇌ Pyruvate + Glyoxalate  (cytosol)
   Genes: DACSA_RS08575

5. aldehyde dehydrogenase (glyoxylate, NAD)
   H2O + NAD + Glyoxalate ⇌ NADH + 2 H+ + Oxalate  (cytosol)
   Genes: DACSA_RS12670

6. L-Glutamate:ferredoxin oxidoreductase (transaminating), EC 1.4.7.1
   2 L-Glutamate + 2 Oxidizedferredoxin ⇌ 2-Oxoglutarate + L-Glutamine + 2 H+ + 2 Reducedferredoxin  (cytosol)
   Genes: DACSA_RS16670

7. 2-Phosphoglycolate phosphohydrolase, EC 3.1.3.18
   H2O + 2-Phosphoglycolate → Phosphate + Glycolate  (cytosol)
   Genes: DACSA_RS09095

8. Glycolate:oxygen 2-oxidoreductase, EC 1.1.3.15
   O2 + Glycolate → H2O2 + Glyoxalate  (cytosol)
   Genes: DACSA_RS00450

9. hydroxypyruvate carboxy-lyase (glycolaldehyde-forming), EC 4.1.1.40
   CO2 + Glycolaldehyde → H+ + Hydroxypyruvate  (cytosol)

Genes: DACSA_RS11415, DACSA_RS12670, DACSA_RS00450, DACSA_RS08575, DACSA_RS16670, DACSA_RS09095